Cardiolipin Biosynthesis CL(16:0/16:0/18:2(9Z,12Z)/20:1(11Z)) (SMP0080913, PW081929)

Organism: Arabidopsis thaliana
Category: Metabolite Pathway / Metabolic

Steps
1. NADH + Dihydroxyacetone phosphate + Hydrogen Ion => NAD + Glycerol 3-phosphate; catalysed by Glycerol-3-phosphate dehydrogenase [NAD(+)], chloroplastic (DHAPRD)
2. Palmityl-CoA + Glycerol 3-phosphate => Coenzyme A + LPA(16:0/0:0); catalysed by glycerol-3-phosphate acyltransferase 1 (GPAT1)
3. Palmityl-CoA + LPA(16:0/0:0) => Coenzyme A + PA(16:0/16:0); catalysed by 1-acyl-sn-glycerol-3-phosphate acyltransferase 3 (LPAT3)
4. Transport: PA(16:0/16:0) [Mitochondrial Outer Membrane] => PA(16:0/16:0) [Mitochondrial Inner Membrane]
5. Cytidine triphosphate + PA(16:0/16:0) => Pyrophosphate + CDP-DG(16:0/16:0); catalysed by Phosphatidate cytidylyltransferase 1 (CDS1); EC 2.7.7.41
6. Glycerol 3-phosphate + CDP-DG(16:0/16:0) => Cytidine monophosphate + PGP(16:0/16:0); catalysed by CDP-diacylglycerol--glycerol-3-phosphate 3-phosphatidyltransferase 1, chloroplastic (PGP1); EC 2.7.8.5
7. Water + PGP(16:0/16:0) => PG(16:0/16:0) + Phosphate; catalysed by Putative dual specificity protein phosphatase DSP8 (AT2G35680)
8. PG(16:0/16:0) + CDP-DG(18:2(9Z,12Z)/20:1(11Z)) => Cytidine monophosphate + CL(16:0/16:0/18:2(9Z,12Z)/20:1(11Z)); catalysed by Cardiolipin synthase (CMP-forming), mitochondrial (CLS)

Linked pathways
Glycolysis via Dihydroxyacetone phosphate

Proteins
Cardiolipin synthase (CMP-forming), mitochondrial (CLS, Q93YW7); Phosphatidate cytidylyltransferase 1 (CDS1, O04928); 1-acyl-sn-glycerol-3-phosphate acyltransferase 3 (LPAT3, Q9SYC8); Putative dual specificity protein phosphatase DSP8 (AT2G35680, Q9ZQP1); glycerol-3-phosphate acyltransferase 1 (GPAT1, Q9SHJ5); CDP-diacylglycerol--glycerol-3-phosphate 3-phosphatidyltransferase 1, chloroplastic (PGP1, O80952); Glycerol-3-phosphate dehydrogenase [NAD(+)] 1, chloroplastic (DHAPRD, Q9SCX9)

Metabolites
CDP-DG(16:0/16:0); CDP-DG(18:2(9Z,12Z)/20:1(11Z)); CL(16:0/16:0/18:2(9Z,12Z)/20:1(11Z)); Coenzyme A; Cytidine monophosphate; Cytidine triphosphate; Dihydroxyacetone phosphate; Glycerol 3-phosphate; Hydrogen Ion; LPA(16:0/0:0); NAD; NADH; PA(16:0/16:0); PG(16:0/16:0); PGP(16:0/16:0); Palmityl-CoA; Phosphate; Pyrophosphate; Water

Summary
Cardiolipin (CL) is an important component of the inner mitochondrial membrane, and it is essential for the optimal function of numerous enzymes that are involved in mitochondrial energy metabolism (Wikipedia). Cardiolipin biosynthesis occurs mainly in the mitochondria. All membrane-localized enzymes are coloured dark green in the image. First, dihydroxyacetone phosphate (or glycerone phosphate) from glycolysis is used by the chloroplastic enzyme glycerol-3-phosphate dehydrogenase [NAD(+)] to synthesize sn-glycerol 3-phosphate. Second, the mitochondrial enzyme glycerol-3-phosphate acyltransferase esterifies an acyl-group to the sn-1 position of sn-glycerol 3-phosphate to form 1-acyl-sn-glycerol 3-phosphate (lysophosphatidic acid or LPA). Third, the enzyme 1-acyl-sn-glycerol-3-phosphate acyltransferase converts LPA into phosphatidic acid (PA or 1,2-diacyl-sn-glycerol 3-phosphate) by esterifying an acyl-group to the sn-2 position of the glycerol backbone. PA is then transferred to the inner mitochondrial membrane to continue cardiolipin synthesis. Fourth, magnesium-dependent phosphatidate cytidylyltransferase catalyzes the conversion of PA into CDP-diacylglycerol. Fifth, CDP-diacylglycerol--glycerol-3-phosphate 3-phosphatidyltransferase synthesizes phosphatidylglycerophosphate (PGP). Sixth, phosphatidylglycerophosphatase and protein-tyrosine phosphatase dephosphorylates PGP to form phosphatidylglycerol (PG). Last, cardiolipin synthase catalyzes the synthesis of cardiolipin by transferring a phosphatidyl group from a second CDP-diacylglycerol to PG. It requires a divalent metal cation cofactor.

References
PMID 22409430, PMID 22303259, PMID 9628582, PMID 27862469, PMID 14593172, PMID 12897259, PMID 11130712, PMID 14993207, PMID 9085581, PMID 12068104, PMID 10617197